Organism: Homo sapiens
Category: Metabolite Pathway / Metabolic

## Reactions
1. NADH + Dihydroxyacetone phosphate + Hydrogen Ion => NAD + Glycerol 3-phosphate; catalysed by Glycerol-3-phosphate dehydrogenase [NAD(+)], cytoplasmic (GPD1)
2. Anteisoheneicosanoyl-CoA + Glycerol 3-phosphate => Coenzyme A + LPA(a-21:0/0:0); catalysed by Glycerol-3-phosphate acyltransferase 1, mitochondrial (GPAM)
3. Anteisopentacosanoyl-CoA + LPA(a-21:0/0:0) => Coenzyme A + PA(a-21:0/a-25:0); catalysed by 1-acyl-sn-glycerol-3-phosphate acyltransferase alpha (AGPAT1)
4. Water + PA(a-21:0/a-25:0) => DG(a-21:0/a-25:0/0:0) + Phosphate; catalysed by Phosphatidate phosphatase LPIN1 (LPIN1)
5. Anteisopentadecanoyl-CoA + DG(a-21:0/a-25:0/0:0) => Coenzyme A + TG(a-21:0/a-25:0/a-15:0); catalysed by Diacylglycerol O-acyltransferase 1 (DGAT1)

## Linked pathways
Glycolysis via Dihydroxyacetone phosphate

## Proteins
Glycerol-3-phosphate acyltransferase 1, mitochondrial (GPAM, Q9HCL2); Glycerol-3-phosphate dehydrogenase [NAD(+)], cytoplasmic (GPD1, P21695); 1-acyl-sn-glycerol-3-phosphate acyltransferase alpha (AGPAT1, Q99943); Diacylglycerol O-acyltransferase 1 (DGAT1, O75907); Phosphatidate phosphatase LPIN1 (LPIN1, Q14693)

## Metabolites
Anteisoheneicosanoyl-CoA; Anteisopentacosanoyl-CoA; Anteisopentadecanoyl-CoA; Coenzyme A; DG(a-21:0/a-25:0/0:0); Dihydroxyacetone phosphate; Glycerol 3-phosphate; Hydrogen Ion; LPA(a-21:0/0:0); NAD; NADH; PA(a-21:0/a-25:0); Phosphate; TG(a-21:0/a-25:0/a-15:0); Water

## Summary
A triglyceride (TG, triacylglycerol, TAG, or triacylglyceride) is an ester derived from glycerol and three fatty acids. Triglycerides are the main constituents of body fat in humans and other animals, as well as vegetable fat. They are also present in the blood to enable the bidirectional transference of adipose fat and blood glucose from the liver, and are a major component of human skin oils. (Wikipedia) De novo biosynthesis of triglycerides is also known as the phosphatidic acid pathway, and it is mainly associated with the liver and adipose tissue. All membrane-localized enzymes are coloured dark green in the image. First, dihydroxyacetone phosphate (or glycerone phosphate) from glycolysis is used by the cytosolic enzyme glycerol-3-phosphate dehydrogenase [NAD(+)] to synthesize sn-glycerol 3-phosphate. Second, the mitochondrial outer membrane enzyme glycerol-3-phosphate acyltransferase esterifies an acyl-group to the sn-1 position of sn-glycerol 3-phosphate to form 1-acyl-sn-glycerol 3-phosphate (lysophosphatidic acid or LPA). The next three steps are localized to the endoplasmic reticulum membrane. The enzyme 1-acyl-sn-glycerol-3-phosphate acyltransferase converts LPA into phosphatidic acid (1,2-diacyl-sn-glycerol 3-phosphate) by esterifying an acyl-group to the sn-2 position of the glycerol backbone. Next, magnesium-dependent phosphatidate phosphatase catalyzes the conversion of phosphatidic acid into diacylglycerol. Last, the enzyme diacylglycerol O-acyltransferase synthesizes triacylglycerol from diacylglycerol and a fatty acyl-CoA.

## References
PMID 18238778, PMID 21873652, PMID 16214399, PMID 8944226, PMID 24549054, PMID 7772607, PMID 14702039, PMID 17974005

Pathway: De Novo Triacylglycerol Biosynthesis TG(a-21:0/a-25:0/a-15:0) (SMP0038372, PW039276)